One subsystem of MD3_refined (SystemsBioinformatics/pub-data), a genome-scale metabolic model of Lactiplantibacillus plantarum WCFS1: 3 reactions and 3 genes.

1. Aspartate 1-decarboxylase, EC 4.1.1.11, 4.1.1.15
   L-Aspartate + H+ -> Beta-Alanine + CO2  (cytosol)
   Genes: lp_0579

2. S adenosylmethione2 demthylmenaquinone methyltransferase  menaquinone 7
   2 Demethylmenaquinone 7 + S-Adenosyl-L-methionine + NADPH -> S-Adenosyl-L-homocysteine + Menaquinol 7 + NADP+  (cytosol)
   Genes: lp_3431

3. Heme B synthesis reaction, EC 4.99.1.1
   Fe2+ + Protoporphyrin -> H+ + Protoheme C34H30FeN4O4  (cytosol)
   Genes: lp_1296

Genes: lp_0579, lp_3431, lp_1296

Subsystem: Coenzymes and prosthetic groups